# Cardiolipin Biosynthesis CL(i-13:0/i-22:0/i-19:0/i-22:0) (SMP0060428, PW061378)

Organism: Homo sapiens
Category: Disease

## Description
Cardiolipin (CL) is an important component of the inner mitochondrial membrane where it constitutes about 20% of the total lipid composition. It is essential for the optimal function of numerous enzymes that are involved in mitochondrial energy metabolism. (Wikipedia) Cardiolipin biosynthesis occurs mainly in the mitochondria, but there also exists an alternative synthesis route for CDP-diacylglycerol that takes place in the endoplasmic reticulum. This second route may supplement this pathway. All membrane-localized enzymes are coloured dark green in the image. First, dihydroxyacetone phosphate (or glycerone phosphate) from glycolysis is used by the cytosolic enzyme glycerol-3-phosphate dehydrogenase [NAD(+)] to synthesize sn-glycerol 3-phosphate. Second, the mitochondrial outer membrane enzyme glycerol-3-phosphate acyltransferase esterifies an acyl-group to the sn-1 position of sn-glycerol 3-phosphate to form 1-acyl-sn-glycerol 3-phosphate (lysophosphatidic acid or LPA). Third, the enzyme 1-acyl-sn-glycerol-3-phosphate acyltransferase converts LPA into phosphatidic acid (PA or 1,2-diacyl-sn-glycerol 3-phosphate) by esterifying an acyl-group to the sn-2 position of the glycerol backbone. PA is then transferred to the inner mitochondrial membrane to continue cardiolipin synthesis. Fourth, magnesium-dependent phosphatidate cytidylyltransferase catalyzes the conversion of PA into CDP-diacylglycerol. Fifth, CDP-diacylglycerol--glycerol-3-phosphate 3-phosphatidyltransferase synthesizes phosphatidylglycerophosphate (PGP). Sixth, phosphatidylglycerophosphatase and protein-tyrosine phosphatase dephosphorylates PGP to form phosphatidylglycerol (PG). Last, cardiolipin synthase catalyzes the synthesis of cardiolipin by transferring a phosphatidyl group from a second CDP-diacylglycerol to PG. It requires a divalent metal cation cofactor. Newly synthesized cardiolipins undergo remodeling, a process carried out by the enzyme tafazzin. A mutated tafazzin gene disrupts this post-synthetic remodeling and causes Barth syndrome (BTHS), an X-linked human disease (PMID: 16973164). BTHS patients seem to lack acyl specificity and consequently, many potential cardiolipin species can exist (PMID: 16226238).

## Proteins
Phosphatidate cytidylyltransferase 2 (CDS2, O95674); Cardiolipin synthase (CRLS1, Q9UJA2); CDP-diacylglycerol--glycerol-3-phosphate 3-phosphatidyltransferase, mitochondrial (PGS1, Q32NB8); Glycerol-3-phosphate acyltransferase 1, mitochondrial (GPAM, Q9HCL2); Glycerol-3-phosphate dehydrogenase [NAD(+)], cytoplasmic (GPD1, P21695); Phosphatidylglycerophosphatase and protein-tyrosine phosphatase 1 (PTPMT1, Q8WUK0); 1-acyl-sn-glycerol-3-phosphate acyltransferase epsilon (AGPAT5, Q9NUQ2)

## Metabolites
CDP-DG(i-13:0/i-22:0); CDP-DG(i-19:0/i-22:0); CL(i-13:0/i-22:0/i-19:0/i-22:0); Coenzyme A; Cytidine monophosphate; Cytidine triphosphate; Dihydroxyacetone phosphate; Glycerol 3-phosphate; Hydrogen Ion; Isodocosanoyl-CoA; Isotridecanoyl-CoA; LPA(i-13:0/0:0); NAD; NADH; PA(i-13:0/i-22:0); PG(i-13:0/i-22:0); PGP(i-13:0/i-22:0); Phosphate; Pyrophosphate; Water

## Steps
1. NADH + Dihydroxyacetone phosphate + Hydrogen Ion => NAD + Glycerol 3-phosphate; catalysed by Glycerol-3-phosphate dehydrogenase [NAD(+)], cytoplasmic (GPD1)
2. Isotridecanoyl-CoA + Glycerol 3-phosphate => Coenzyme A + LPA(i-13:0/0:0); catalysed by Glycerol-3-phosphate acyltransferase 1, mitochondrial (GPAM)
3. LPA(i-13:0/0:0) + Isodocosanoyl-CoA => Coenzyme A + PA(i-13:0/i-22:0); catalysed by 1-acyl-sn-glycerol-3-phosphate acyltransferase epsilon (AGPAT5)
4. Cytidine triphosphate + PA(i-13:0/i-22:0) => CDP-DG(i-13:0/i-22:0) + Pyrophosphate; catalysed by Phosphatidate cytidylyltransferase 2 (CDS2); EC 2.7.7.41
5. CDP-DG(i-13:0/i-22:0) + Glycerol 3-phosphate => Cytidine monophosphate + PGP(i-13:0/i-22:0); catalysed by CDP-diacylglycerol--glycerol-3-phosphate 3-phosphatidyltransferase, mitochondrial (PGS1); EC 2.7.8.5
6. Water + PGP(i-13:0/i-22:0) => PG(i-13:0/i-22:0) + Phosphate; catalysed by Phosphatidylglycerophosphatase and protein-tyrosine phosphatase 1 (PTPMT1)
7. PG(i-13:0/i-22:0) + CDP-DG(i-19:0/i-22:0) => Cytidine monophosphate + CL(i-13:0/i-22:0/i-19:0/i-22:0); catalysed by Cardiolipin synthase (CRLS1)

## Linked pathways
Glycolysis via Dihydroxyacetone phosphate

## References
PMID 16678169, PMID 21173190, PMID 22409430, PMID 18238778, PMID 16460752, PMID 24549054, PMID 7772607, PMID 14702039, PMID 17974005